Oxidative Phosphorylation in Escherichia coli str. K-12 substr. MG1655
Subsystem of iteration2_140601_ijo1366_netrxn_irreversible (dmccloskey/SBaaS), a genome-scale metabolic model of Escherichia coli str. K-12 substr. MG1655. It holds 35 reactions and 51 genes.

1. ATP synthase (four protons for one ATP) (periplasm) (ATPS4rpp), EC 3.6.3.14
   ADP [cytoplasm] + 4 H+ [periplasm] + Phosphate [cytoplasm] → H2O [cytoplasm] + ATP [cytoplasm] + 3 H+ [cytoplasm]
   Genes: ((atpF and atpE and atpB) and (atpC and atpD and atpG and atpA and atpH) and atpI) or ((atpF and atpE and atpB) and (atpC and atpD and atpG and atpA and atpH))

2. cytochrome oxidase bd (ubiquinol-8: 2 protons) (periplasm) (CYTBDpp)
   0.5 O2 [cytoplasm] + Ubiquinol-8 [cytoplasm] + 2 H+ [cytoplasm] → Ubiquinone-8 [cytoplasm] + 2 H+ [periplasm] + H2O [cytoplasm]
   Genes: (appC and appB) or (cydA and cydB)

3. cytochrome oxidase bo3 (ubiquinol-8: 4 protons) (periplasm) (CYTBO3_4pp)
   0.5 O2 [cytoplasm] + Ubiquinol-8 [cytoplasm] + 4 H+ [cytoplasm] → Ubiquinone-8 [cytoplasm] + 4 H+ [periplasm] + H2O [cytoplasm]
   Genes: cyoD and cyoC and cyoB and cyoA

4. glycerol-3-phosphate dehydrogenase (ubiquinone-8) (G3PD5)
   Glycerol 3-phosphate + Ubiquinone-8 → Ubiquinol-8 + Dihydroxyacetone phosphate  (cytoplasm)
   Genes: (glpA and glpB and glpC) or glpD

5. glycerol-3-phosphate dehydrogenase (demethylmenaquinone-8) (G3PD7), EC 1.1.99.5
   2-Demethylmenaquinone 8 + Glycerol 3-phosphate → 2-Demethylmenaquinol 8 + Dihydroxyacetone phosphate  (cytoplasm)
   Genes: glpA and glpB and glpC

6. D-lactate dehydrogenase (LDH_D2)
   Ubiquinone-8 + D-Lactate → Pyruvate + Ubiquinol-8  (cytoplasm)
   Genes: dld

7. pyruvate oxidase (POX)
   Pyruvate + Ubiquinone-8 + H2O → CO2 + Ubiquinol-8 + Acetate  (cytoplasm)
   Genes: poxB

8. NADH dehydrogenase (ubiquinone-8 & 3 protons) (periplasm) (NADH16pp), EC 1.6.5.3
   Nicotinamide adenine dinucleotide - reduced [cytoplasm] + 4 H+ [cytoplasm] + Ubiquinone-8 [cytoplasm] → Ubiquinol-8 [cytoplasm] + 3 H+ [periplasm] + Nicotinamide adenine dinucleotide [cytoplasm]
   Genes: nuoN and nuoM and nuoL and nuoK and nuoJ and nuoI and nuoH and nuoG and nuoF and nuoE and nuoC and nuoB and nuoA

9. NADH dehydrogenase (demethylmenaquinone-8 & 3 protons) (periplasm) (NADH18pp), EC 1.6.5.3
   2-Demethylmenaquinone 8 [cytoplasm] + Nicotinamide adenine dinucleotide - reduced [cytoplasm] + 4 H+ [cytoplasm] → 2-Demethylmenaquinol 8 [cytoplasm] + 3 H+ [periplasm] + Nicotinamide adenine dinucleotide [cytoplasm]
   Genes: nuoN and nuoM and nuoL and nuoK and nuoJ and nuoI and nuoH and nuoG and nuoF and nuoE and nuoC and nuoB and nuoA

10. NADH dehydrogenase (ubiquinone-8 ) (NADH5)
   Nicotinamide adenine dinucleotide - reduced + H+ + Ubiquinone-8 → Ubiquinol-8 + Nicotinamide adenine dinucleotide  (cytoplasm)
   Genes: ndh

11. NADH dehydrogenase (demethylmenaquinone-8 & 0 protons) (NADH9)
   2-Demethylmenaquinone 8 + Nicotinamide adenine dinucleotide - reduced + H+ → 2-Demethylmenaquinol 8 + Nicotinamide adenine dinucleotide  (cytoplasm)
   Genes: ndh

12. NADPH Quinone Reductase (Ubiquinone-8) (NADPHQR2)
   Nicotinamide adenine dinucleotide phosphate - reduced + H+ + Ubiquinone-8 → Nicotinamide adenine dinucleotide phosphate + Ubiquinol-8  (cytoplasm)
   Genes: mdaB

13. NADPH Quinone Reductase (2-Demethylmenaquinone-8) (NADPHQR4)
   2-Demethylmenaquinone 8 + Nicotinamide adenine dinucleotide phosphate - reduced + H+ → Nicotinamide adenine dinucleotide phosphate + 2-Demethylmenaquinol 8  (cytoplasm)
   Genes: mdaB

14. NAD transhydrogenase (NADTRHD), EC 1.6.1.1, 1.6.1.2, 1.6.1.3
   Nicotinamide adenine dinucleotide phosphate - reduced + Nicotinamide adenine dinucleotide → Nicotinamide adenine dinucleotide - reduced + Nicotinamide adenine dinucleotide phosphate  (cytoplasm)
   Genes: sthA or (pntB and pntA)

15. polyphosphate kinase (PPK2r)
   ATP + Diphosphate → Inorganic triphosphate + ADP  (cytoplasm)
   Genes: ppk

16. PPK2r_reverse
   Inorganic triphosphate + ADP → ATP + Diphosphate  (cytoplasm)
   Genes: ppk

17. polyphosphate kinase (PPKr)
   ATP + Phosphate → Diphosphate + ADP  (cytoplasm)
   Genes: ppk

18. succinate dehydrogenase (irreversible) (SUCDi)
   Succinate + Ubiquinone-8 → Ubiquinol-8 + Fumarate  (cytoplasm)
   Genes: sdhC and sdhD and sdhA and sdhB

19. NAD(P) transhydrogenase (periplasm) (THD2pp), EC 1.6.1.1
   Nicotinamide adenine dinucleotide - reduced [cytoplasm] + Nicotinamide adenine dinucleotide phosphate [cytoplasm] + 2 H+ [periplasm] → Nicotinamide adenine dinucleotide [cytoplasm] + Nicotinamide adenine dinucleotide phosphate - reduced [cytoplasm] + 2 H+ [cytoplasm]
   Genes: pntB and pntA

20. thioredoxin reductase (NADPH) (TRDR), EC 1.6.4.5, 1.8.1.9
   Nicotinamide adenine dinucleotide phosphate - reduced + H+ + Oxidized thioredoxin → Reduced thioredoxin + Nicotinamide adenine dinucleotide phosphate  (cytoplasm)
   Genes: (trxA and trxB) or (trxB and trxC)

21. ATPS4rpp_reverse
   H2O [cytoplasm] + ATP [cytoplasm] + 3 H+ [cytoplasm] → 4 H+ [periplasm] + ADP [cytoplasm] + Phosphate [cytoplasm]
   Genes: ((atpF and atpE and atpB) and (atpC and atpD and atpG and atpA and atpH) and atpI) or ((atpF and atpE and atpB) and (atpC and atpD and atpG and atpA and atpH))

22. PPKr_reverse
   Diphosphate + ADP → ATP + Phosphate  (cytoplasm)
   Genes: ppk

23. gamma-butyrobetainyl-CoA: carnitine CoA transferase (CRNBTCT), EC 2.8.3.21
   gamma-butyrobetainyl-CoA + L-Carnitine → gamma-butyrobetaine + L-Carnitinyl-CoA  (cytoplasm)
   Genes: caiB

24. carnitine-CoA racemase (CRNCAR), EC 5.1.1
   L-Carnitinyl-CoA → D-carnitinyl-CoA  (cytoplasm)
   Genes: caiD

25. CRNCAR_reverse
   D-carnitinyl-CoA → L-Carnitinyl-CoA  (cytoplasm)
   Genes: caiD

26. Carnityl-CoA dehydratse (CRNCDH), EC 4.2.1.149
   L-Carnitinyl-CoA → crotonobetainyl-CoA + H2O  (cytoplasm)
   Genes: caiD

27. crotonobetainyl-CoA: carnitine CoA transferase (CRNCBCT), EC 2.8.3.21
   crotonobetainyl-CoA + L-Carnitine → crotonobetaine + L-Carnitinyl-CoA  (cytoplasm)
   Genes: caiB

28. CRNBTCT_reverse
   gamma-butyrobetaine + L-Carnitinyl-CoA → gamma-butyrobetainyl-CoA + L-Carnitine  (cytoplasm)
   Genes: caiB

29. CRNCBCT_reverse
   crotonobetaine + L-Carnitinyl-CoA → L-Carnitine + crotonobetainyl-CoA  (cytoplasm)
   Genes: caiB

30. CRNCDH_reverse
   crotonobetainyl-CoA + H2O → L-Carnitinyl-CoA  (cytoplasm)
   Genes: caiD

31. cytochrome oxidase bd (menaquinol-8: 2 protons) (periplasm) (CYTBD2pp)
   2 H+ [cytoplasm] + 0.5 O2 [cytoplasm] + Menaquinol 8 [cytoplasm] → H2O [cytoplasm] + Menaquinone 8 [cytoplasm] + 2 H+ [periplasm]
   Genes: appC and appB

32. glycerol-3-phosphate dehydrogenase (menaquinone-8) (G3PD6)
   Menaquinone 8 + Glycerol 3-phosphate → Menaquinol 8 + Dihydroxyacetone phosphate  (cytoplasm)
   Genes: glpA and glpB and glpC

33. NADH dehydrogenase (menaquinone-8 & 0 protons) (NADH10)
   Nicotinamide adenine dinucleotide - reduced + Menaquinone 8 + H+ → Menaquinol 8 + Nicotinamide adenine dinucleotide  (cytoplasm)
   Genes: ndh

34. NADH dehydrogenase (menaquinone-8 & 3 protons) (periplasm) (NADH17pp), EC 1.6.5.3
   Nicotinamide adenine dinucleotide - reduced [cytoplasm] + 4 H+ [cytoplasm] + Menaquinone 8 [cytoplasm] → Menaquinol 8 [cytoplasm] + 3 H+ [periplasm] + Nicotinamide adenine dinucleotide [cytoplasm]
   Genes: nuoN and nuoM and nuoL and nuoK and nuoJ and nuoI and nuoH and nuoG and nuoF and nuoE and nuoC and nuoB and nuoA

35. NADPH Quinone Reductase (Menaquinone-8) (NADPHQR3)
   Menaquinone 8 + Nicotinamide adenine dinucleotide phosphate - reduced + H+ → Nicotinamide adenine dinucleotide phosphate + Menaquinol 8  (cytoplasm)
   Genes: mdaB